# Biosynthesis of secondary metabolites - Bacillus thuringiensis serovar kurstaki HD-1 (part 2 of 3)
KEGG pathway bthi01110
Organism: Bacillus thuringiensis serovar kurstaki HD-1 (Prokaryotes > Bacteria > Bacilli > Bacillus)
The steps and any description are KEGG's general ones. This genome's genes are matched to them by orthology.

Leucine biosynthesis, 2-oxoisovalerate => 2-oxoisocaproate (module M00432, complete in this genome):
3. (2R,3S)-3-Isopropylmalate => 4-Methyl-2-oxopentanoate. (2R,3S)-3-Isopropylmalate + NAD+ <=> (2S)-2-Isopropyl-3-oxosuccinate + NADH + H+ (R04426, EC 1.1.1.85). Catalysed by 3-isopropylmalate dehydrogenase: BTK_08300. Then: 4-Methyl-2-oxopentanoate + CO2 <=> (2S)-2-Isopropyl-3-oxosuccinate (R01652). Non-enzymatic.

dTDP-L-Rha biosynthesis, Glc-1P => dTDP-L-Rha (module M00793, complete in this genome):
1. D-Glucose 1-phosphate <=> dTDP-glucose. dTTP + D-Glucose 1-phosphate <=> Diphosphate + dTDP-glucose (R02328, EC 2.7.7.24). Catalysed by glucose-1-phosphate thymidylyltransferase: BTK_07375.
2. dTDP-glucose <=> dTDP-4-oxo-6-deoxy-D-glucose. dTDP-glucose <=> dTDP-4-oxo-6-deoxy-D-glucose + H2O (R06513, EC 4.2.1.46). Catalysed by dTDP-glucose 4,6-dehydratase: BTK_07385.
3. dTDP-4-oxo-6-deoxy-D-glucose <=> dTDP-4-dehydro-beta-L-rhamnose (R06514, EC 5.1.3.13). Catalysed by dTDP-4-dehydrorhamnose 3,5-epimerase: BTK_07380.
4. dTDP-4-dehydro-beta-L-rhamnose <=> dTDP-L-rhamnose. dTDP-L-rhamnose + NADP+ <=> dTDP-4-dehydro-beta-L-rhamnose + NADPH + H+ (R02777, EC 1.1.1.133). Catalysed by dTDP-4-dehydrorhamnose reductase: BTK_07390.

C10-C20 isoprenoid biosynthesis, bacteria (module M00364, complete in this genome):
1. Dimethylallyl diphosphate + Isopentenyl diphosphate <=> Geranyl diphosphate. Dimethylallyl diphosphate + Isopentenyl diphosphate <=> Diphosphate + Geranyl diphosphate (R01658, EC 2.5.1.1). Catalysed by geranylgeranyl diphosphate synthase, type II: BTK_22070.
2. Geranyl diphosphate + Isopentenyl diphosphate <=> trans,trans-Farnesyl diphosphate. Geranyl diphosphate + Isopentenyl diphosphate <=> Diphosphate + trans,trans-Farnesyl diphosphate (R02003, EC 2.5.1.10). Catalysed by geranylgeranyl diphosphate synthase, type II: BTK_22070.
3. trans,trans-Farnesyl diphosphate + Isopentenyl diphosphate <=> Geranylgeranyl diphosphate. trans,trans-Farnesyl diphosphate + Isopentenyl diphosphate <=> Diphosphate + Geranylgeranyl diphosphate (R02061, EC 2.5.1.29). Catalysed by geranylgeranyl diphosphate synthase, type II: BTK_22070.

Cysteine biosynthesis, serine => cysteine (module M00021, complete in this genome):
1. L-Serine <=> O-Acetyl-L-serine. L-Serine + Acetyl-CoA <=> O-Acetyl-L-serine + CoA (R00586, EC 2.3.1.30). Catalysed by serine O-acetyltransferase: BTK_00440.
2. O-Acetyl-L-serine + Hydrogen sulfide <=> L-Cysteine. O-Acetyl-L-serine + Hydrogen sulfide <=> L-Cysteine + Acetate (R00897, EC 2.5.1.47). Catalysed by cysteine synthase: BTK_00340, BTK_10180.

Heme biosynthesis, plants and bacteria, glutamate => heme (module M00121, partly present):
1. L-Glutamate <=> L-Glutamyl-tRNA(Glu). Reaction R05578. No gene is listed for this step.
2. L-Glutamyl-tRNA(Glu) <=> (S)-4-Amino-5-oxopentanoate. Reaction R04109 (hemA), as in step 1 of module M00846.
3. (S)-4-Amino-5-oxopentanoate <=> 5-Aminolevulinate. Reaction R02272 (BTK_03045, BTK_23500), as in step 2 of module M00846.
4. 5-Aminolevulinate <=> Porphobilinogen. Reaction R00036 (BTK_23505), as in step 3 of module M00846.
5. Porphobilinogen <=> Hydroxymethylbilane. Reaction R00084 (hemC), as in step 4 of module M00846.
6. Hydroxymethylbilane <=> Uroporphyrinogen III. Reaction R03165 (hemD, BTK_11815), as in step 5 of module M00846.
7. Uroporphyrinogen III <=> Coproporphyrinogen III. Uroporphyrinogen III <=> Coproporphyrinogen III + 4 CO2 (R03197, EC 4.1.1.37). Catalysed by uroporphyrinogen decarboxylase: hemE (BTK_06155).
8. Coproporphyrinogen III <=> Protoporphyrinogen IX. Coproporphyrinogen III + 2 S-Adenosyl-L-methionine <=> Protoporphyrinogen IX + 2 CO2 + 2 L-Methionine + 2 5'-Deoxyadenosine (R06895, EC 1.3.98.3). Catalysed by oxygen-independent coproporphyrinogen III oxidase: BTK_05000, BTK_22770.
9. Protoporphyrinogen IX <=> Protoporphyrin. Protoporphyrinogen IX + 3 Oxygen <=> Protoporphyrin + 3 Hydrogen peroxide (R03222, EC 1.3.3.4). Catalysed by protoporphyrinogen/coproporphyrinogen III oxidase: BTK_06165, BTK_13090.
10. Protoporphyrin <=> Heme. Protoporphyrin + Fe2+ <=> Heme + 2 H+ (R00310, EC 4.98.1.1). Catalysed by protoporphyrin/coproporphyrin ferrochelatase: BTK_06160, BTK_07035.

Ornithine-ammonia cycle (module M00978, partly present):
1. Ammonia <=> L-Glutamine. ATP + L-Glutamate + Ammonia <=> ADP + Orthophosphate + L-Glutamine (R00253, EC 6.3.1.2). Catalysed by glutamine synthetase: BTK_19615.
2. L-Glutamine <=> Carbamoyl phosphate. 2 ATP + L-Glutamine + HCO3- + H2O <=> 2 ADP + Orthophosphate + L-Glutamate + Carbamoyl phosphate (R00575, EC 6.3.5.5). Catalysed by carbamoyl-phosphate synthase large subunit: carB (BTK_20525); carbamoyl-phosphate synthase small subunit: BTK_20530.
3. Carbamoyl phosphate <=> L-Citrulline. Carbamoyl phosphate + L-Ornithine <=> Orthophosphate + L-Citrulline (R01398, EC 2.1.3.3). Catalysed by ornithine carbamoyltransferase: BTK_02515, BTK_21805, BTK_29559.
4. L-Citrulline <=> N-(L-Arginino)succinate. ATP + L-Citrulline + L-Aspartate <=> AMP + Diphosphate + N-(L-Arginino)succinate (R01954, EC 6.3.4.5). Catalysed by argininosuccinate synthase: BTK_24295.
5. N-(L-Arginino)succinate <=> L-Arginine. N-(L-Arginino)succinate <=> Fumarate + L-Arginine (R01086, EC 4.3.2.1). Catalysed by argininosuccinate lyase: BTK_18795, BTK_24290.
6. L-Arginine <=> CO2 + Ammonia. Reaction R13308. No gene is listed for this step.

Trehalose biosynthesis, D-glucose-1P => trehalose (module M00565, partly present):
1. D-Glucose 1-phosphate <=> ADP-glucose. ATP + D-Glucose 1-phosphate <=> Diphosphate + ADP-glucose (R00948, EC 2.7.7.27). Catalysed by glucose-1-phosphate adenylyltransferase: BTK_25565, glgC (BTK_25570).
2. ADP-glucose <=> Amylose. ADP-glucose + Amylose <=> ADP + Amylose (R02421, EC 2.4.1.21). Catalysed by starch synthase: glgA (BTK_25560).
3. Amylose <=> Starch (R02110, EC 2.4.1.18). Catalysed by 1,4-alpha-glucan branching enzyme: BTK_25575.
4. Starch <=> Maltodextrin. Reaction R11261. No gene is listed for this step.
5. Maltodextrin <=> 1-alpha-D-[(1->4)-alpha-D-Glucosyl](n-1)-alpha-D-glucopyranoside. Reaction R01824. No gene is listed for this step.
6. 1-alpha-D-[(1->4)-alpha-D-Glucosyl](n-1)-alpha-D-glucopyranoside <=> alpha,alpha-Trehalose. Reaction R11256. No gene is listed for this step.

Further reactions:
7,9,12-Octaketide intermediate 3 <=> Octaketide bicyclic intermediate. 7,9,12-Octaketide intermediate 3 <=> Octaketide bicyclic intermediate + H2O (R09305, EC 4.-.-.-). Catalysed by cyclase: BTK_30119.
3-Oxo-OPC8-CoA <=> OPC6-CoA. OPC6-CoA + Acetyl-CoA <=> CoA + 3-Oxo-OPC8-CoA (R07891, EC 2.3.1.16). Catalysed by acetyl-CoA acyltransferase: BTK_26540.
3-Oxo-OPC6-CoA <=> OPC4-CoA. OPC4-CoA + Acetyl-CoA <=> CoA + 3-Oxo-OPC6-CoA (R07895, EC 2.3.1.16). Catalysed by acetyl-CoA acyltransferase: BTK_26540.
3-Oxo-OPC4-CoA <=> (+)-7-Isojasmonic acid CoA. (+)-7-Isojasmonic acid CoA + Acetyl-CoA <=> CoA + 3-Oxo-OPC4-CoA (R07899, EC 2.3.1.16). Catalysed by acetyl-CoA acyltransferase: BTK_26540.
Acetyl-CoA <=> Acetoacetyl-CoA. 2 Acetyl-CoA <=> CoA + Acetoacetyl-CoA (R00238, EC 2.3.1.16, 2.3.1.9). Catalysed by acetyl-CoA C-acetyltransferase: BTK_19195, BTK_21215, BTK_28295, BTK_28345; acetyl-CoA acyltransferase: BTK_26540.
2-Phosphoglycolate <=> Glycolate. 2-Phosphoglycolate + H2O <=> Glycolate + Orthophosphate (R01334, EC 3.1.3.18). Catalysed by phosphoglycolate phosphatase: BTK_01980, BTK_12265.
Glycolate + Oxygen <=> Glyoxylate + Hydrogen peroxide (R00475, EC 1.1.3.15). Catalysed by glycolate dehydrogenase FAD-linked subunit: BTK_07780; glycolate dehydrogenase iron-sulfur subunit: BTK_07775.
Hydrogen peroxide <=> Oxygen. 2 Hydrogen peroxide <=> Oxygen + 2 H2O (R00009, EC 1.11.1.6). Catalysed by catalase: BTK_04865, BTK_07040, BTK_14660.
Glycine <=> L-Serine. 5,10-Methylenetetrahydrofolate + Glycine + H2O <=> Tetrahydrofolate + L-Serine (R00945, EC 2.1.2.1). Catalysed by glycine hydroxymethyltransferase: glyA (BTK_28140).
Glycine <=> Ammonia. Glycine + Tetrahydrofolate + NAD+ <=> 5,10-Methylenetetrahydrofolate + Ammonia + CO2 + NADH + H+ (R01221, EC 1.4.1.27). Catalysed by glycine cleavage system P protein (glycine dehydrogenase) subunit 1: BTK_22320; glycine cleavage system P protein (glycine dehydrogenase) subunit 2: BTK_22315; dihydrolipoyl dehydrogenase: acoL (BTK_15945), BTK_20945, BTK_21985; glycine cleavage system T protein (aminomethyltransferase): gcvT (BTK_22325); glycine cleavage system H protein: BTK_26480.
2-Methoxy-6-all-trans-polyprenyl-1,4-benzoquinol <=> 5-Methoxy-2-methyl-3-(all-trans-polyprenyl)benzene-1,4-diol. S-Adenosyl-L-methionine + 2-Methoxy-6-all-trans-polyprenyl-1,4-benzoquinol <=> S-Adenosyl-L-homocysteine + 5-Methoxy-2-methyl-3-(all-trans-polyprenyl)benzene-1,4-diol (R09737, EC 2.1.1.201). Catalysed by demethylmenaquinone methyltransferase / 2-methoxy-6-polyprenyl-1,4-benzoquinol methylase: ubiE.
3,4-Dihydroxy-L-phenylalanine <=> 4,5-seco-Dopa. 3,4-Dihydroxy-L-phenylalanine + Oxygen <=> 4,5-seco-Dopa (R08836, EC 1.13.11.-). Catalysed by 4,5-DOPA dioxygenase extradiol: BTK_10300.
D-Mannose 6-phosphate <=> D-Mannose 1-phosphate (R01818, EC 5.4.2.8). Catalysed by mannose-1-phosphate guanylyltransferase / phosphomannomutase: BTK_22525.
D-Mannose 1-phosphate <=> GDP-mannose. GTP + D-Mannose 1-phosphate <=> Diphosphate + GDP-mannose (R00885, EC 2.7.7.13). Catalysed by mannose-1-phosphate guanylyltransferase / phosphomannomutase: BTK_22525.
Anthraniloyl-CoA <=> 2-Methylquinolin-4-ol. Anthraniloyl-CoA + 2 Malonyl-CoA <=> 2-Methylquinolin-4-ol + 3 CO2 + 3 CoA (R12049, EC 2.3.1.-). Catalysed by acyl carrier protein: acpP (BTK_20345).
Indoleglycerol phosphate <=> Indole. Indoleglycerol phosphate <=> Indole + D-Glyceraldehyde 3-phosphate (R02340, EC 4.2.1.20). Catalysed by tryptophan synthase alpha chain: trpA; tryptophan synthase beta chain: BTK_07505.
L-Methionine <=> S-Adenosyl-L-methionine. Orthophosphate + Diphosphate + S-Adenosyl-L-methionine <=> ATP + L-Methionine + H2O (R00177, EC 2.5.1.6). Catalysed by S-adenosylmethionine synthetase: BTK_25030.
L-4-Hydroxyphenylglycine + L-Arginine + L-Serine <=> Nocardicin G. 5 ATP + 3 L-4-Hydroxyphenylglycine + L-Arginine + L-Serine + H2O <=> 5 AMP + 5 Diphosphate + Nocardicin G + L-4-Hydroxyphenylglycyl-L-arginine (R10880). Catalysed by MbtH protein: BTK_12880.
L-Serine <=> O-Phospho-L-serine. ATP + L-Serine <=> ADP + O-Phospho-L-serine (R12344, EC 2.7.1.225). Catalysed by L-serine kinase (ATP) / ParB family transcriptional regulator, heme-responsive regulator: BTK_29574.
O-Phospho-L-serine <=> N-[(2S)-2-Amino-2-carboxyethyl]-L-glutamate. O-Phospho-L-serine + L-Glutamate <=> N-[(2S)-2-Amino-2-carboxyethyl]-L-glutamate + Orthophosphate (R11705, EC 2.5.1.140). Catalysed by N-(2-amino-2-carboxyethyl)-L-glutamate synthase: BTK_29564.
Chorismate <=> Prephenate (R01715, EC 5.4.99.5). Catalysed by 3-deoxy-7-phosphoheptulonate synthase / chorismate mutase: BTK_14995, BTK_24580.
Prephenate <=> Phenylpyruvate. Prephenate <=> Phenylpyruvate + H2O + CO2 (R01373, EC 4.2.1.51). Catalysed by prephenate dehydratase: BTK_23370.
Phenylpyruvate <=> L-Phenylalanine. L-Phenylalanine + 2-Oxoglutarate <=> Phenylpyruvate + L-Glutamate (R00694, EC 2.6.1.1, 2.6.1.9). Catalysed by aspartate aminotransferase: BTK_09035; histidinol-phosphate aminotransferase: BTK_08885, BTK_15005.
Fe-coproporphyrin III <=> Heme. Fe-coproporphyrin III + 2 Hydrogen peroxide <=> Heme + 2 CO2 + 4 H2O (R11522, EC 1.3.98.5). Catalysed by hydrogen peroxide-dependent heme synthase: BTK_28590.
L-Arogenate <=> L-Phenylalanine. L-Arogenate <=> L-Phenylalanine + H2O + CO2 (R00691, EC 4.2.1.51). Catalysed by prephenate dehydratase: BTK_23370.
trans,trans-Farnesyl diphosphate <=> di-trans,poly-cis-Undecaprenyl diphosphate. trans,trans-Farnesyl diphosphate + 8 Isopentenyl diphosphate <=> di-trans,poly-cis-Undecaprenyl diphosphate + 8 Diphosphate (R06447, EC 2.5.1.31). Catalysed by undecaprenyl diphosphate synthase: BTK_20200.
trans,trans-Farnesyl diphosphate <=> all-trans-Heptaprenyl diphosphate. trans,trans-Farnesyl diphosphate + 4 Isopentenyl diphosphate <=> all-trans-Heptaprenyl diphosphate + 4 Diphosphate (R09247, EC 2.5.1.30). Catalysed by heptaprenyl diphosphate synthase component 1: BTK_08850; heptaprenyl diphosphate synthase component 2: BTK_08860.
Acyl-carrier protein + Malonyl-CoA <=> Malonyl-[acyl-carrier protein]. Malonyl-CoA + Acyl-carrier protein <=> CoA + Malonyl-[acyl-carrier protein] (R01626, EC 2.3.1.39). Catalysed by [acyl-carrier-protein] S-malonyltransferase: BTK_20355, BTK_29494.
Acetyl-CoA <=> Malonyl-CoA. ATP + Acetyl-CoA + HCO3- <=> ADP + Orthophosphate + Malonyl-CoA (R00742, EC 6.4.1.2). Catalysed by acetyl-CoA carboxylase, biotin carboxylase subunit: BTK_17130, BTK_22100; acetyl-CoA carboxylase carboxyl transferase subunit alpha: BTK_24140; acetyl-CoA carboxylase carboxyl transferase subunit beta: BTK_24145; acetyl-CoA carboxylase biotin carboxyl carrier protein: BTK_17125, BTK_22105.
Acetaldehyde <=> Acetate. Acetaldehyde + NAD+ + H2O <=> Acetate + NADH + H+ (R00710, EC 1.2.1.3). Catalysed by aldehyde dehydrogenase (NAD+): BTK_07720, BTK_15610, BTK_18820.
Acetate <=> Acetyl-CoA. ATP + Acetate + CoA <=> AMP + Diphosphate + Acetyl-CoA (R00235, EC 6.2.1.1). Catalysed by acetyl-CoA synthetase: BTK_17105, BTK_24380, BTK_24475.
Propanoyl-CoA + Acetyl-CoA <=> 2-Methylacetoacetyl-CoA. Propanoyl-CoA + Acetyl-CoA <=> CoA + 2-Methylacetoacetyl-CoA (R00927, EC 2.3.1.16). Catalysed by acetyl-CoA acyltransferase: BTK_26540.
Malonyl-CoA <=> Dodecanoyl-[acyl-carrier protein]. Malonyl-CoA + Acetyl-CoA <=> Dodecanoyl-[acyl-carrier protein] (R11671). Catalysed by 3-oxoacyl-[acyl-carrier protein] reductase: BTK_00830, BTK_13515, BTK_13890, BTK_17660, fabG (BTK_18825), fabG (BTK_20020), fabG (BTK_20350), fabG (BTK_24265); enoyl-[acyl-carrier protein] reductase I: BTK_07395; [acyl-carrier-protein] S-malonyltransferase: BTK_20355, BTK_29494.
L-Aspartate <=> Oxaloacetate. L-Aspartate + 2-Oxoglutarate <=> Oxaloacetate + L-Glutamate (R00355, EC 2.6.1.1). Catalysed by aspartate aminotransferase: BTK_09035.
Oxaloacetate <=> Phosphoenolpyruvate. ATP + Oxaloacetate <=> ADP + Phosphoenolpyruvate + CO2 (R00341, EC 4.1.1.49). Catalysed by phosphoenolpyruvate carboxykinase (ATP): BTK_25035.
sn-Glycerol 1-phosphate <=> Heptaprenylglyceryl phosphate. sn-Glycerol 1-phosphate + all-trans-Heptaprenyl diphosphate <=> Heptaprenylglyceryl phosphate + Diphosphate (R12699, EC 2.5.1.-). Catalysed by heptaprenylglyceryl phosphate synthase: BTK_01880.
Heptaprenylglycerol <=> Diacetylheptaprenylglycerol. Heptaprenylglycerol + 2 Acetyl-CoA <=> Diacetylheptaprenylglycerol + 2 CoA (R12701, EC 2.3.1.-). Catalysed by heptaprenylglycerol acetyltransferase: BTK_27310.
Pyruvate <=> Phosphoenolpyruvate. ATP + Pyruvate <=> ADP + Phosphoenolpyruvate (R00200, EC 2.7.1.40). Catalysed by pyruvate kinase: BTK_17635, BTK_24130.
Pyruvate <=> Acetyl-CoA. Pyruvate + CoA + NAD+ <=> Acetyl-CoA + CO2 + NADH + H+ (R00209, EC 1.2.1.104). Catalysed by pyruvate dehydrogenase E1 component subunit alpha: BTK_20960; pyruvate dehydrogenase E1 component subunit beta: BTK_20955; dihydrolipoyl dehydrogenase: acoL, BTK_20945, BTK_21985; pyruvate dehydrogenase E2 component (dihydrolipoyllysine-residue acetyltransferase): BTK_15940, BTK_20950.
Pyruvate <=> Acetyl-CoA. 2 Reduced ferredoxin + Acetyl-CoA + CO2 + 2 H+ <=> 2 Oxidized ferredoxin + Pyruvate + CoA (R01196, EC 1.2.7.11). Catalysed by 2-oxoglutarate/2-oxoacid ferredoxin oxidoreductase subunit alpha: BTK_19965; 2-oxoglutarate/2-oxoacid ferredoxin oxidoreductase subunit beta: BTK_19960.
Dopamine <=> 3,4-Dihydroxyphenylacetaldehyde. Dopamine + H2O + Oxygen <=> 3,4-Dihydroxyphenylacetaldehyde + Ammonia + Hydrogen peroxide (R04300, EC 1.4.3.4). Catalysed by monoamine oxidase: BTK_10555, BTK_11050.
L-Tyrosine <=> 3-(4-Hydroxyphenyl)pyruvate. L-Tyrosine + H2O + Oxygen <=> 3-(4-Hydroxyphenyl)pyruvate + Ammonia + Hydrogen peroxide (R00729, EC 1.4.3.2). Catalysed by L-amino-acid oxidase: BTK_10555, BTK_11050.
L-Tyrosine <=> 3-(4-Hydroxyphenyl)pyruvate. L-Tyrosine + 2-Oxoglutarate <=> 3-(4-Hydroxyphenyl)pyruvate + L-Glutamate (R00734, EC 2.6.1.1, 2.6.1.9). Catalysed by aspartate aminotransferase: BTK_09035; histidinol-phosphate aminotransferase: BTK_08885, BTK_15005.
Dimethylallyl diphosphate <=> tRNA containing 6-isopentenyladenosine. Dimethylallyl diphosphate + tRNA adenine <=> Diphosphate + tRNA containing 6-isopentenyladenosine (R01122, EC 2.5.1.75). Catalysed by tRNA dimethylallyltransferase: miaA (BTK_19670).
Dimethylallyl diphosphate <=> 1-Hydroxy-2-methyl-2-butenyl 4-diphosphate. Dimethylallyl diphosphate + 2 Oxidized ferredoxin + H2O <=> 1-Hydroxy-2-methyl-2-butenyl 4-diphosphate + 2 Reduced ferredoxin + 2 H+ (R08210, EC 1.17.7.4). Catalysed by 4-hydroxy-3-methylbut-2-en-1-yl diphosphate reductase: ispH.
Menaquinone <=> Menaquinol. Menaquinone + H+ + NADH <=> Menaquinol + NAD+ (R02964, EC 1.6.5.2). Catalysed by NAD(P)H dehydrogenase (quinone): BTK_17540, BTK_26320.
Isochorismate <=> (2S,3S)-2,3-Dihydro-2,3-dihydroxybenzoate. Isochorismate + H2O <=> (2S,3S)-2,3-Dihydro-2,3-dihydroxybenzoate + Pyruvate (R03037, EC 3.3.2.1). Catalysed by bifunctional isochorismate lyase / aryl carrier protein: BTK_12865.
(2S,3S)-2,3-Dihydro-2,3-dihydroxybenzoate <=> 2,3-Dihydroxybenzoate. (2S,3S)-2,3-Dihydro-2,3-dihydroxybenzoate + NAD+ <=> 2,3-Dihydroxybenzoate + NADH + H+ (R01505, EC 1.3.1.28). Catalysed by 2,3-dihydro-2,3-dihydroxybenzoate dehydrogenase: BTK_12850.
2,3-Dihydroxybenzoate <=> Enterochelin. 6 ATP + 3 2,3-Dihydroxybenzoate + 3 L-Serine <=> Enterochelin + 6 AMP + 6 Diphosphate (R07644, EC 6.3.2.14). Catalysed by bifunctional isochorismate lyase / aryl carrier protein: BTK_12865; 2,3-dihydroxybenzoate---[aryl-carrier protein] ligase: BTK_12860.
Phylloquinol <=> Phylloquinone. Phylloquinone + NADH + H+ <=> Phylloquinol + NAD+ (R03816, EC 1.6.5.2). Catalysed by NAD(P)H dehydrogenase (quinone): BTK_17540, BTK_26320.
(S)-2-Acetolactate <=> (R)-Acetoin. (S)-2-Acetolactate <=> (R)-Acetoin + CO2 (R02948, EC 4.1.1.5). Catalysed by acetolactate decarboxylase: BTK_04970.
L-Valine <=> 3-Methyl-2-oxobutanoic acid. L-Valine + H2O + NAD+ <=> 3-Methyl-2-oxobutanoic acid + Ammonia + NADH + H+ (R01434, EC 1.4.1.9). Catalysed by leucine dehydrogenase: BTK_21995.
L-Isoleucine <=> (S)-3-Methyl-2-oxopentanoic acid. L-Isoleucine + NAD+ + H2O <=> (S)-3-Methyl-2-oxopentanoic acid + Ammonia + NADH + H+ (R02196, EC 1.4.1.9). Catalysed by leucine dehydrogenase: BTK_21995.
2-Oxoglutarate <=> Succinyl-CoA. 2 Reduced ferredoxin + Succinyl-CoA + CO2 + 2 H+ <=> 2 Oxidized ferredoxin + 2-Oxoglutarate + CoA (R01197, EC 1.2.7.11, 1.2.7.3). Catalysed by 2-oxoglutarate/2-oxoacid ferredoxin oxidoreductase subunit alpha: BTK_19965; 2-oxoglutarate/2-oxoacid ferredoxin oxidoreductase subunit beta: BTK_19960.
2-Oxoglutarate <=> Succinyl-CoA. 2-Oxoglutarate + CoA + NAD+ <=> Succinyl-CoA + CO2 + NADH + H+ (R08549, EC 1.2.1.105). Catalysed by 2-oxoglutarate dehydrogenase E1 component: sucA (BTK_07600); dihydrolipoyl dehydrogenase: acoL, BTK_20945, BTK_21985; 2-oxoglutarate dehydrogenase E2 component (dihydrolipoamide succinyltransferase): BTK_07595.
L-Glutamate <=> 2-Oxoglutarate. 2 L-Glutamate + NADP+ <=> L-Glutamine + 2-Oxoglutarate + NADPH + H+ (R00114, EC 1.4.1.13). Catalysed by glutamate synthase (NADPH) large chain: BTK_03040.
L-Glutamate <=> L-Glutamyl 5-phosphate. ATP + L-Glutamate <=> ADP + L-Glutamyl 5-phosphate (R00239, EC 2.7.2.11). Catalysed by glutamate 5-kinase: BTK_14835.
L-Glutamate <=> N-Acetyl-L-glutamate. Acetyl-CoA + L-Glutamate <=> CoA + N-Acetyl-L-glutamate (R00259, EC 2.3.1.1). Catalysed by amino-acid N-acetyltransferase: BTK_04795; glutamate N-acetyltransferase / amino-acid N-acetyltransferase: argJ (BTK_21820).
N-Acetyl-L-glutamate <=> N-Acetyl-L-glutamate 5-phosphate. ATP + N-Acetyl-L-glutamate <=> ADP + N-Acetyl-L-glutamate 5-phosphate (R02649, EC 2.7.2.8). Catalysed by acetylglutamate kinase: BTK_21815.
Links L-2,4-Diaminobutanoate and 1,3-Diaminopropane. L-2,4-Diaminobutanoate <=> 1,3-Diaminopropane + CO2 (R07650, EC 4.1.1.86). Catalysed by L-2,4-diaminobutyrate decarboxylase: BTK_30154.
Uroporphyrinogen I <=> Coproporphyrinogen I. Uroporphyrinogen I <=> Coproporphyrinogen I + 4 CO2 (R04972, EC 4.1.1.37). Catalysed by uroporphyrinogen decarboxylase: hemE.
Coproporphyrinogen III <=> Coproporphyrin III. Coproporphyrinogen III + 3 Oxygen <=> Coproporphyrin III + 3 Hydrogen peroxide (R04178, EC 1.3.3.15). Catalysed by protoporphyrinogen/coproporphyrinogen III oxidase: BTK_06165, BTK_13090.
Heme <=> Heme O. Heme + H2O + trans,trans-Farnesyl diphosphate <=> Heme O + Diphosphate (R07411, EC 2.5.1.141). Catalysed by heme o synthase: BTK_20825.
Heme O <=> Heme A. Heme O + H2O + 2 Acceptor <=> Heme A + 2 Reduced acceptor (R07412, EC 1.17.99.9). Catalysed by heme a synthase: BTK_20830.
Heme <=> 5-Oxo-delta-bilirubin. Heme + 5 Reduced acceptor + 4 Oxygen <=> 5-Oxo-delta-bilirubin + Fe2+ + Formaldehyde + 5 Acceptor + 4 H2O (R10468, EC 1.14.99.48). Catalysed by heme oxygenase (staphylobilin-producing): BTK_14870, BTK_23835.
3-Phospho-D-glycerate <=> 3-Phospho-D-glyceroyl phosphate. ATP + 3-Phospho-D-glycerate <=> ADP + 3-Phospho-D-glyceroyl phosphate (R01512, EC 2.7.2.3). Catalysed by phosphoglycerate kinase: pgk (BTK_27100).
3-Phospho-D-glycerate <=> 3-Phosphonooxypyruvate. 3-Phospho-D-glycerate + NAD+ <=> 3-Phosphonooxypyruvate + NADH + H+ (R01513, EC 1.1.1.95). Catalysed by D-3-phosphoglycerate dehydrogenase / 2-oxoglutarate reductase: BTK_13690.
L-Serine <=> Pyruvate. L-Serine <=> Pyruvate + Ammonia (R00220, EC 4.3.1.17, 4.3.1.19). Catalysed by L-serine dehydratase: BTK_17290, BTK_17295, BTK_21850, BTK_21855; threonine dehydratase: BTK_10270, BTK_13310.
O-Phospho-L-serine <=> 3-Phosphonooxypyruvate. O-Phospho-L-serine + 2-Oxoglutarate <=> 3-Phosphonooxypyruvate + L-Glutamate (R04173, EC 2.6.1.52). Catalysed by phosphoserine aminotransferase: BTK_13685.
L-Cystathionine <=> L-Cysteine. L-Cystathionine + H2O <=> L-Cysteine + Ammonia + 2-Oxobutanoate (R01001, EC 4.4.1.1). Catalysed by cystathionine gamma-lyase / homocysteine desulfhydrase: BTK_23050.
L-Cystathionine <=> L-Homocysteine. L-Cystathionine + H2O <=> L-Homocysteine + Ammonia + Pyruvate (R01286, EC 4.4.1.13). Catalysed by cysteine-S-conjugate beta-lyase: BTK_22470; cysteine-S-conjugate beta-lyase: BTK_25655.
L-Homocysteine <=> L-Methionine. 5-Methyltetrahydrofolate + L-Homocysteine <=> Tetrahydrofolate + L-Methionine (R00946, EC 2.1.1.13). Catalysed by 5-methyltetrahydrofolate--homocysteine methyltransferase: BTK_22455; methionine synthase / methylenetetrahydrofolate reductase (NADH): BTK_22460.
2-(2'-Methylthio)ethylmalic acid <=> 3-(2'-Methylthio)ethylmalic acid (R08620, EC 4.2.1.170). Catalysed by 3-isopropylmalate/(R)-2-methylmalate dehydratase large subunit: BTK_08305.
2-Oxo-5-methylthiopentanoic acid <=> Homomethionine. 2-Oxo-5-methylthiopentanoic acid + L-Amino acid <=> Homomethionine + 2-Oxo acid (R08622, EC 2.6.1.-). Catalysed by branched-chain amino acid aminotransferase: BTK_08275, BTK_10245.
L-Homocysteine <=> L-Methionine. 5-Methyltetrahydropteroyltri-L-glutamate + L-Homocysteine <=> Tetrahydropteroyltri-L-glutamate + L-Methionine (R04405, EC 2.1.1.14). Catalysed by 5-methyltetrahydropteroyltriglutamate--homocysteine methyltransferase: BTK_21115.
D-Glycerate <=> 2-Phospho-D-glycerate. D-Glycerate + ATP <=> 2-Phospho-D-glycerate + ADP (R08572, EC 2.7.1.165). Catalysed by glycerate 2-kinase: BTK_00780.
2-Phospho-D-glycerate <=> Phosphoenolpyruvate. 2-Phospho-D-glycerate <=> Phosphoenolpyruvate + H2O (R00658, EC 4.2.1.11). Catalysed by enolase 1/2/3: eno (BTK_27085).
2-Phospho-D-glycerate <=> 3-Phospho-D-glycerate (R01518, EC 5.4.2.11, 5.4.2.12). Catalysed by 2,3-bisphosphoglycerate-dependent phosphoglycerate mutase: BTK_09790, BTK_11315, gpmA (BTK_13395), BTK_19820, BTK_26380; 2,3-bisphosphoglycerate-independent phosphoglycerate mutase: BTK_27090.
Ammonia <=> Carbamoyl phosphate. ATP + Ammonia + HCO3- <=> ADP + Carbamoyl phosphate + H2O (R00150, EC 2.7.2.2). Catalysed by carbamate kinase: BTK_02525.
Ammonia <=> L-Glutamine. L-Glutamine + H2O <=> L-Glutamate + Ammonia (R00256, EC 3.5.1.2, 6.3.5.5). Catalysed by glutaminase: BTK_02895; carbamoyl-phosphate synthase large subunit: carB; carbamoyl-phosphate synthase small subunit: BTK_20530; phosphoribosylformylglycinamidine synthase subunit PurQ / glutaminase: BTK_01825.
L-Proline <=> (S)-1-Pyrroline-5-carboxylate. L-Proline + NAD+ <=> (S)-1-Pyrroline-5-carboxylate + NADH + H+ (R01248, EC 1.5.1.2). Catalysed by pyrroline-5-carboxylate reductase: BTK_00925, BTK_14830, BTK_21845.
L-Proline <=> (S)-1-Pyrroline-5-carboxylate. L-Proline + NADP+ <=> (S)-1-Pyrroline-5-carboxylate + NADPH + H+ (R01251, EC 1.5.1.2). Catalysed by pyrroline-5-carboxylate reductase: BTK_00925, BTK_14830, BTK_21845.
L-Proline <=> (S)-1-Pyrroline-5-carboxylate. L-Proline + Quinone <=> (S)-1-Pyrroline-5-carboxylate + Hydroquinone (R01253, EC 1.5.5.2). Catalysed by proline dehydrogenase: BTK_26560.
ATP + Glycerol <=> ADP + sn-Glycerol 3-phosphate (R00847, EC 2.7.1.30). Catalysed by glycerol kinase: glpK (BTK_05990).
ATP + Glycerone <=> ADP + Glycerone phosphate (R01011, EC 2.7.1.29). Catalysed by triose/dihydroxyacetone kinase / FAD-AMP lyase (cyclizing): BTK_05660.
Links D-Glyceraldehyde and D-Glycerate. D-Glyceraldehyde + NAD+ + H2O <=> D-Glycerate + NADH + H+ (R01752, EC 1.2.1.3). Catalysed by aldehyde dehydrogenase (NAD+): BTK_07720, BTK_15610, BTK_18820.
Links Triacylglycerol and 1,2-Diacyl-sn-glycerol. Triacylglycerol + H2O <=> 1,2-Diacyl-sn-glycerol + Fatty acid (R02250, EC 3.1.1.3). Catalysed by triacylglycerol lipase: BTK_16765, BTK_25545.
CDP-diacylglycerol <=> Phosphatidylserine. CDP-diacylglycerol + L-Serine <=> CMP + Phosphatidylserine (R01800, EC 2.7.8.8). Catalysed by CDP-diacylglycerol---serine O-phosphatidyltransferase: BTK_05600, BTK_08375, BTK_18505, BTK_29844.
